Organism: Homo sapiens
Category: Metabolic

Reactions and transport:
1. NADH + Dihydroxyacetone phosphate + Hydrogen Ion => NAD + Glycerol 3-phosphate; enzyme: Glycerol-3-phosphate dehydrogenase [NAD(+)], cytoplasmic (GPD1)
2. Glycerol 3-phosphate + Adrenoyl-CoA => Coenzyme A + LPA(22:4(7Z,10Z,13Z,16Z)/0:0); enzyme: Glycerol-3-phosphate acyltransferase 1, mitochondrial (GPAM)
3. LPA(22:4(7Z,10Z,13Z,16Z)/0:0) + Docosanoyl-CoA => Coenzyme A + PA(22:4(7Z,10Z,13Z,16Z)/22:0); enzyme: 1-acyl-sn-glycerol-3-phosphate acyltransferase alpha (AGPAT1)
4. Water + PA(22:4(7Z,10Z,13Z,16Z)/22:0) => Phosphate + DG(22:4(7Z,10Z,13Z,16Z)/22:0/0:0); enzyme: Phosphatidate phosphatase LPIN1 (LPIN1)
5. Clupanodonoyl-CoA + DG(22:4(7Z,10Z,13Z,16Z)/22:0/0:0) => TG(22:4(7Z,10Z,13Z,16Z)/22:0/22:5(7Z,10Z,13Z,16Z,19Z)) + Coenzyme A; enzyme: Diacylglycerol O-acyltransferase 1 (DGAT1)

Linked pathways:
Glycolysis via Dihydroxyacetone phosphate

Proteins:
Glycerol-3-phosphate acyltransferase 1, mitochondrial (GPAM, Q9HCL2); Glycerol-3-phosphate dehydrogenase [NAD(+)], cytoplasmic (GPD1, P21695); 1-acyl-sn-glycerol-3-phosphate acyltransferase alpha (AGPAT1, Q99943); Diacylglycerol O-acyltransferase 1 (DGAT1, O75907); Phosphatidate phosphatase LPIN1 (LPIN1, Q14693)

Metabolites:
Adrenoyl-CoA; Clupanodonoyl-CoA; Coenzyme A; DG(22:4(7Z,10Z,13Z,16Z)/22:0/0:0); Dihydroxyacetone phosphate; Docosanoyl-CoA; Glycerol 3-phosphate; Hydrogen Ion; LPA(22:4(7Z,10Z,13Z,16Z)/0:0); NAD; NADH; PA(22:4(7Z,10Z,13Z,16Z)/22:0); Phosphate; TG(22:4(7Z,10Z,13Z,16Z)/22:0/22:5(7Z,10Z,13Z,16Z,19Z)); Water

Description:
A triglyceride (TG, triacylglycerol, TAG, or triacylglyceride) is an ester derived from glycerol and three fatty acids. Triglycerides are the main constituents of body fat in humans and other animals, as well as vegetable fat. They are also present in the blood to enable the bidirectional transference of adipose fat and blood glucose from the liver, and are a major component of human skin oils. (Wikipedia) De novo biosynthesis of triglycerides is also known as the phosphatidic acid pathway, and it is mainly associated with the liver and adipose tissue. All membrane-localized enzymes are coloured dark green in the image. First, dihydroxyacetone phosphate (or glycerone phosphate) from glycolysis is used by the cytosolic enzyme glycerol-3-phosphate dehydrogenase [NAD(+)] to synthesize sn-glycerol 3-phosphate. Second, the mitochondrial outer membrane enzyme glycerol-3-phosphate acyltransferase esterifies an acyl-group to the sn-1 position of sn-glycerol 3-phosphate to form 1-acyl-sn-glycerol 3-phosphate (lysophosphatidic acid or LPA). The next three steps are localized to the endoplasmic reticulum membrane. The enzyme 1-acyl-sn-glycerol-3-phosphate acyltransferase converts LPA into phosphatidic acid (1,2-diacyl-sn-glycerol 3-phosphate) by esterifying an acyl-group to the sn-2 position of the glycerol backbone. Next, magnesium-dependent phosphatidate phosphatase catalyzes the conversion of phosphatidic acid into diacylglycerol. Last, the enzyme diacylglycerol O-acyltransferase synthesizes triacylglycerol from diacylglycerol and a fatty acyl-CoA.

References:
PMID 18238778, PMID 21873652, PMID 16214399, PMID 8944226, PMID 24549054, PMID 7772607, PMID 14702039, PMID 17974005

Pathway: De Novo Triacylglycerol Biosynthesis TG(22:4(7Z,10Z,13Z,16Z)/22:0/22:5(7Z,10Z,13Z,16Z,19Z)) (SMP0025265, PW026140)